AGORA2 Salmonella enterica subsp enterica serovar Newport str CVM 21538: Lipopolysaccharide biosynthesis
Organism: Salmonella enterica subsp enterica serovar Newport str CVM 21538
30 reactions and 34 genes.

- D-Arabinose 5-phosphate + H2O + Phosphoenolpyruvate ⇌ 3-Deoxy-D-manno-octulosonate 8-phosphate + phosphate in the cytosol. 3-deoxy-D-manno-octulosonic-acid 8-phosphate synthease, reversible (EC 2.5.1.55), encoded by SEEN538_RS10610. MetaNetX MNXR3176.
- H2O + 3-Deoxy-D-manno-octulosonate 8-phosphate → 3-Deoxy-D-manno-2-octulosonate + phosphate in the cytosol. 3-deoxy-manno-octulosonate-8-phosphatase (EC 3.1.3.45), encoded by SEEN538_RS02490. MetaNetX MNXR3175.
- CTP + 3-Deoxy-D-manno-2-octulosonate → CMP-3-deoxy-D-manno-octulosonate + Diphosphate in the cytosol. 3-deoxy-manno-octulosonate cytidylyltransferase (EC 2.7.7.38), encoded by (SEEN538_RS15205 or WP_000011576.1) or (SEEN538_RS19070 or WP_000922422.1). MetaNetX MNXR69298.
- CMP-3-deoxy-D-manno-octulosonate + KDO-lipid IV(A) ⇌ CMP + H+ + KDO(2)-lipid IV(A) in the cytosol. 3-deoxy-D-manno-octulosonic acid transferase (EC 2.4.99.13), no gene assigned. MetaNetX MNXR3620.
- Dodecanoyl-ACP (n-C12:0ACP) + KDO(2)-lipid IV(A) → acyl carrier protein + KDO(2)-lipid IV(A) with laurate in the cytosol. Endotoxin Synthesis (lauroyl transferase) (EC 2.3.1.-), encoded by SEEN538_RS09920 or WP_000163973.1 or SEEN538_RS13960 or SEEN538_RS07210. MetaNetX MNXR37169.
- KDO(2)-lipid IV(A) with laurate + Myristoyl-ACP (n-C14:0ACP) → acyl carrier protein + KDO(2)-lipid (A) in the cytosol. Endotoxin Synthesis (myristoyl transferase) (EC 2.3.1.-), no gene assigned. MetaNetX MNXR26675.
- ADP-L-glycero-D-manno-heptose + KDO(2)-lipid (A) → ADP + H+ + heptosyl-kdo2-lipidA in the cytosol. heptosyltransferase I (LPS core synthesis) (EC 2.4.1.-), encoded by SEEN538_RS25055. MetaNetX MNXR2941.
- ADP-L-glycero-D-manno-heptose + heptosyl-kdo2-lipidA → ADP + H+ + heptosyl-heptosyl-kdo2-lipidA in the cytosol. heptosyltransferase II (LPS core synthesis) (EC 2.4.1.-), encoded by SEEN538_RS25060. MetaNetX MNXR2942.
- ATP + heptosyl-heptosyl-kdo2-lipidA → ADP + H+ + phospho-heptosyl-heptosyl-kdo2-lipidA in the cytosol. LPS heptose kinase I (LPS core synthesis) (EC 2.7.1.166), encoded by SEEN538_RS25010. MetaNetX MNXR69227.
- ADP-L-glycero-D-manno-heptose + phospho-heptosyl-heptosyl-kdo2-lipidA → ADP + H+ + heptosyl-phospho-heptosyl-heptosyl-kdo2-lipidA in the cytosol. heptosyltransferase III (LPS core synthesis) (EC 2.4.1.-), encoded by SEEN538_RS25000. MetaNetX MNXR83108.
- ATP + heptosyl-phospho-heptosyl-heptosyl-kdo2-lipidA → ADP + H+ + phospho-heptosyl-phospho-heptosyl-heptosyl-kdo2-lipidA in the cytosol. LPS heptose kinase II (LPS core synthesis) (EC 2.7.1.167), encoded by SEEN538_RS25035. MetaNetX MNXR69228.
- CMP-3-deoxy-D-manno-octulosonate + phospho-heptosyl-phospho-heptosyl-heptosyl-kdo2-lipidA → CMP + H+ + kdo-phospho-heptosyl-phospho-heptosyl-heptosyl-kdo2-lipidA in the cytosol. 3-deoxy-D-manno-octulosonic acid transferase III (LPS core biosynthesis) (EC 2.4.99.12), encoded by SEEN538_RS25040. MetaNetX MNXR69478.
- dTDP-L-rhamnose + kdo-phospho-heptosyl-phospho-heptosyl-heptosyl-kdo2-lipidA → dTDP + H+ + inner core oligosaccharide lipid A (E coli) in the cytosol. rhamnosyltransferase I (LPS core biosynthesis) (EC 2.4.1.-), no gene assigned. MetaNetX MNXR94267.
- inner core oligosaccharide lipid A (E coli) + UDPglucose → glucosyl-inner core oligosaccharide lipid A + H+ + UDP in the cytosol. glucosyltransferase I (LPS core synthesis) (EC 2.4.1.-), encoded by SEEN538_RS25005. MetaNetX MNXR94192.
- glucosyl-inner core oligosaccharide lipid A + UDPglucose → galactosyl-glucosyl-inner core oligosaccharide lipid A + H+ + UDP in the cytosol. galactosyltransferase I (LPS core synthesis) (EC 2.4.1.-), encoded by SEEN538_RS25020 or WP_000683972.1. MetaNetX MNXR69104.
- galactosyl-glucosyl-inner core oligosaccharide lipid A + UDPglucose → glucosyl-galactosyl-glucosyl-inner core oligosaccharide lipid A + H+ + UDP in the cytosol. glucosyltransferase II (LPS core synthesis) (EC 2.4.1.-), no gene assigned. MetaNetX MNXR69158.
- glucosyl-galactosyl-glucosyl-inner core oligosaccharide lipid A + UDPglucose → glucosyl-glucosyl-galactosyl-glucosyl-inner core oligosaccharide lipid A + H+ + UDP in the cytosol. glucosyltransferase III (LPS core synthesis) (EC 2.4.1.-), no gene assigned. MetaNetX MNXR69159.
- ADP-L-glycero-D-manno-heptose + glucosyl-glucosyl-galactosyl-glucosyl-inner core oligosaccharide lipid A → ADP + core oligosaccharide lipid A + H+ in the cytosol. heptosyltransferase IV (LPS core synthesis) (EC 2.4.1.56), encoded by SEEN538_RS25045. MetaNetX MNXR83109.
- CMP-3-deoxy-D-manno-octulosonate + 2,3,23-Tetrakis(beta-hydroxymyristoyl)-D-glucosaminyl-1,6-beta-D-glucosamine 1,4-bisphosphate → CMP + H+ + KDO-lipid IV(A) in the cytosol. 3-deoxy-D-manno-octulosonic acid transferase (EC 2.4.99.12), no gene assigned. MetaNetX MNXR3619.
- Sedoheptulose 7-phosphate ⇌ D-Glycero-D-manno-heptose 7-phosphate in the cytosol. sedoheptulose 7-phosphate isomerase (reversible) (EC 5.3.1.-), no gene assigned. MetaNetX MNXR19002.
- ATP + D-Glycero-D-manno-heptose 7-phosphate → ADP + D-Glycero-D-manno-heptose 1,7-bisphosphate + H+ in the cytosol. D-glycero-D-manno-heptose 7-phosphate kinase (EC 2.7.1.167, 2.7.7.70), no gene assigned. MetaNetX MNXR58824.
- D-Glycero-D-manno-heptose 1,7-bisphosphate + H2O → D-Glycero-D-manno-heptose 1-phosphate + phosphate in the cytosol. D-glycero-D-manno-heptose 1,7-bisphosphate phosphatase (EC 3.1.3.82, 3.1.3.83), encoded by SEEN538_RS18940 or WP_000840121.1. MetaNetX MNXR2786.
- ATP + D-Glycero-D-manno-heptose 1-phosphate + H+ → ADP-D-glycero-D-manno-heptose + Diphosphate in the cytosol. D-glycero-D-manno-hepose 1-phosphate adenyltransferase (EC 2.7.1.167, 2.7.7.70), no gene assigned. MetaNetX MNXR74523.
- ADP-D-glycero-D-manno-heptose → ADP-L-glycero-D-manno-heptose in the cytosol. ADP-D-glycero-D-manno-heptose epimerase (EC 5.1.3.20), encoded by SEEN538_RS25065 or WP_000525756.1. MetaNetX MNXR74422.
- dTDP-4-dehydro-6-deoxy-L-mannose(2-) + H+ + NADPH ⇌ dTDP-L-rhamnose + NADP+ in the cytosol. dTDP-4-dehydrorhamnose reductase, reversible (EC 1.1.1.133), encoded by (WP_001023659.1 or SEEN538_RS08780) or (WP_001023659.1 or SEEN538_RS08780). MetaNetX MNXR69950.
- H2O + UDP-3-O-(3-hydroxytetradecanoyl)-N-acetylglucosamine → Acetate + UDP-3-O-(3-hydroxytetradecanoyl)-D-glucosamine in the cytosol. UDP-3-O-acetylglucosamine deacetylase (EC 3.5.1.108), encoded by SEEN538_RS19560 or WP_000595487.1. MetaNetX MNXR56025.
- (R)-3-Hydroxytetradecanoyl-[acyl-carrier protein] + UDP-3-O-(3-hydroxytetradecanoyl)-D-glucosamine → acyl carrier protein + H+ + UDP-2,3-bis(3-hydroxytetradecanoyl)glucosamine in the cytosol. UDP-3-O-(3-hydroxymyristoyl)glucosamine acyltransferase (EC 2.3.1.191), encoded by SEEN538_RS19050. MetaNetX MNXR38093.
- 2,3-Bis(3-hydroxytetradecanoyl)-beta-D-glucosaminyl 1-phosphate + UDP-2,3-bis(3-hydroxytetradecanoyl)glucosamine → H+ + Lipid A Disaccharide + UDP in the cytosol. Lipid A disaccaride synthase (EC 2.4.1.182), encoded by WP_000741216.1 or SEEN538_RS19035. MetaNetX MNXR55674.
- ATP + Lipid A Disaccharide → ADP + H+ + 2,3,23-Tetrakis(beta-hydroxymyristoyl)-D-glucosaminyl-1,6-beta-D-glucosamine 1,4-bisphosphate in the cytosol. Tetraacyldisaccharide 4kinase (EC 2.7.1.130), encoded by WP_000561677.1 or SEEN538_RS15220. MetaNetX MNXR5010.
- H2O + UDP-2,3-bis(3-hydroxytetradecanoyl)glucosamine → 2 H+ + 2,3-Bis(3-hydroxytetradecanoyl)-beta-D-glucosaminyl 1-phosphate + UMP in the cytosol. UDP-sugar hydrolase (EC 3.6.1.45), encoded by SEEN538_RS17400. MetaNetX MNXR5314.